Organism: Homo sapiens

Associated metabolites:
PC(20:4(5Z,8Z,11Z,14Z)-OH(18R)/16:0); PC(20:4(5Z,8Z,11Z,14Z)-OH(18R)/16:1(9Z)); PC(20:4(5Z,8Z,11Z,14Z)-OH(18R)/17:0); PC(20:4(5Z,8Z,11Z,14Z)-OH(18R)/18:0); PC(20:4(5Z,8Z,11Z,14Z)-OH(18R)/18:1(11Z)); PC(20:4(5Z,8Z,11Z,14Z)-OH(18R)/18:1(9Z)); PC(20:4(5Z,8Z,11Z,14Z)-OH(18R)/18:2(9Z,12Z)); PC(20:4(5Z,8Z,11Z,14Z)-OH(18R)/18:3(6Z,9Z,12Z)); PC(20:4(5Z,8Z,11Z,14Z)-OH(18R)/18:3(9Z,12Z,15Z)); PC(20:4(5Z,8Z,11Z,14Z)-OH(18R)/18:4(6Z,9Z,12Z,15Z)); PC(20:4(5Z,8Z,11Z,14Z)-OH(18R)/20:0); PC(20:4(5Z,8Z,11Z,14Z)-OH(18R)/20:1(11Z)); PC(20:4(5Z,8Z,11Z,14Z)-OH(18R)/20:2(11Z,14Z)); PC(20:4(5Z,8Z,11Z,14Z)-OH(18R)/20:3(5Z,8Z,11Z)); PC(20:4(5Z,8Z,11Z,14Z)-OH(18R)/20:3(8Z,11Z,14Z)); PC(20:4(5Z,8Z,11Z,14Z)-OH(18R)/20:4(5Z,8Z,11Z,14Z)); PC(20:4(5Z,8Z,11Z,14Z)-OH(18R)/20:4(8Z,11Z,14Z,17Z)); PC(20:4(5Z,8Z,11Z,14Z)-OH(18R)/20:5(5Z,8Z,11Z,14Z,17Z)); PC(20:4(5Z,8Z,11Z,14Z)-OH(18R)/22:0); PC(20:4(5Z,8Z,11Z,14Z)-OH(18R)/22:1(13Z)); PC(20:4(5Z,8Z,11Z,14Z)-OH(18R)/22:2(13Z,16Z)); PC(20:4(5Z,8Z,11Z,14Z)-OH(18R)/22:3(10Z,13Z,16Z)); PC(20:4(5Z,8Z,11Z,14Z)-OH(18R)/22:4(7Z,10Z,13Z,16Z)); PC(20:4(5Z,8Z,11Z,14Z)-OH(18R)/22:5(4Z,7Z,10Z,13Z,16Z)); PC(20:4(5Z,8Z,11Z,14Z)-OH(18R)/22:5(7Z,10Z,13Z,16Z,19Z)); PC(20:4(5Z,8Z,11Z,14Z)-OH(18R)/22:6(4Z,7Z,10Z,13Z,16Z,19Z)); PC(20:4(5Z,8Z,11Z,14Z)-OH(18R)/24:0); PC(20:4(5Z,8Z,11Z,14Z)-OH(18R)/24:1(15Z)); PC(20:4(5Z,8Z,11Z,14Z)-OH(18R)/2:0); PC(20:4(5Z,8Z,11Z,14Z)-OH(18R)/DiMe(11,3)); PC(20:4(5Z,8Z,11Z,14Z)-OH(18R)/DiMe(11,5)); PC(20:4(5Z,8Z,11Z,14Z)-OH(18R)/DiMe(13,5)); PC(20:4(5Z,8Z,11Z,14Z)-OH(18R)/DiMe(9,3)); PC(20:4(5Z,8Z,11Z,14Z)-OH(18R)/DiMe(9,5)); PC(20:4(5Z,8Z,11Z,14Z)-OH(18R)/P-16:0); PC(20:4(5Z,8Z,11Z,14Z)-OH(18R)/P-18:0); PC(20:4(5Z,8Z,11Z,14Z)-OH(18R)/P-18:1(11Z)); PC(20:4(5Z,8Z,11Z,14Z)-OH(18R)/P-18:1(9Z)); PC(20:4(5Z,8Z,11Z,14Z)-OH(19S)/14:0); PC(20:4(5Z,8Z,11Z,14Z)-OH(19S)/14:1(9Z)); PC(20:4(5Z,8Z,11Z,14Z)-OH(19S)/15:0); PC(20:4(5Z,8Z,11Z,14Z)-OH(19S)/16:0); PC(20:4(5Z,8Z,11Z,14Z)-OH(19S)/16:1(9Z)); PC(20:4(5Z,8Z,11Z,14Z)-OH(19S)/17:0); PC(20:4(5Z,8Z,11Z,14Z)-OH(19S)/18:0); PC(20:4(5Z,8Z,11Z,14Z)-OH(19S)/18:1(11Z)); PC(20:4(5Z,8Z,11Z,14Z)-OH(19S)/18:1(9Z)); PC(20:4(5Z,8Z,11Z,14Z)-OH(19S)/18:2(9Z,12Z)); PC(20:4(5Z,8Z,11Z,14Z)-OH(19S)/18:3(6Z,9Z,12Z)); PC(20:4(5Z,8Z,11Z,14Z)-OH(19S)/18:3(9Z,12Z,15Z)); PC(20:4(5Z,8Z,11Z,14Z)-OH(19S)/18:4(6Z,9Z,12Z,15Z)); PC(20:4(5Z,8Z,11Z,14Z)-OH(19S)/20:0); PC(20:4(5Z,8Z,11Z,14Z)-OH(19S)/20:1(11Z)); PC(20:4(5Z,8Z,11Z,14Z)-OH(19S)/20:2(11Z,14Z)); PC(20:4(5Z,8Z,11Z,14Z)-OH(19S)/20:3(5Z,8Z,11Z)); PC(20:4(5Z,8Z,11Z,14Z)-OH(19S)/20:3(8Z,11Z,14Z)); PC(20:4(5Z,8Z,11Z,14Z)-OH(19S)/20:4(5Z,8Z,11Z,14Z)); PC(20:4(5Z,8Z,11Z,14Z)-OH(19S)/20:4(8Z,11Z,14Z,17Z)); PC(20:4(5Z,8Z,11Z,14Z)-OH(19S)/20:5(5Z,8Z,11Z,14Z,17Z)); PC(20:4(5Z,8Z,11Z,14Z)-OH(19S)/22:0); PC(20:4(5Z,8Z,11Z,14Z)-OH(19S)/22:1(13Z)); PC(20:4(5Z,8Z,11Z,14Z)-OH(19S)/22:2(13Z,16Z)); PC(20:4(5Z,8Z,11Z,14Z)-OH(19S)/22:3(10Z,13Z,16Z)); PC(20:4(5Z,8Z,11Z,14Z)-OH(19S)/22:4(7Z,10Z,13Z,16Z)); PC(20:4(5Z,8Z,11Z,14Z)-OH(19S)/22:5(4Z,7Z,10Z,13Z,16Z)); PC(20:4(5Z,8Z,11Z,14Z)-OH(19S)/22:5(7Z,10Z,13Z,16Z,19Z)); PC(20:4(5Z,8Z,11Z,14Z)-OH(19S)/22:6(4Z,7Z,10Z,13Z,16Z,19Z)); PC(20:4(5Z,8Z,11Z,14Z)-OH(19S)/24:0); PC(20:4(5Z,8Z,11Z,14Z)-OH(19S)/24:1(15Z)); PC(20:4(5Z,8Z,11Z,14Z)-OH(19S)/2:0); PC(20:4(5Z,8Z,11Z,14Z)-OH(19S)/DiMe(11,3)); PC(20:4(5Z,8Z,11Z,14Z)-OH(19S)/DiMe(11,5)); PC(20:4(5Z,8Z,11Z,14Z)-OH(19S)/DiMe(13,5)); PC(20:4(5Z,8Z,11Z,14Z)-OH(19S)/DiMe(9,3)); PC(20:4(5Z,8Z,11Z,14Z)-OH(19S)/DiMe(9,5)); PC(20:4(5Z,8Z,11Z,14Z)-OH(19S)/P-16:0); PC(20:4(5Z,8Z,11Z,14Z)-OH(19S)/P-18:0); PC(20:4(5Z,8Z,11Z,14Z)-OH(19S)/P-18:1(11Z)); PC(20:4(5Z,8Z,11Z,14Z)-OH(19S)/P-18:1(9Z)); PC(20:4(5Z,8Z,11Z,14Z)-OH(20)/14:0); PC(20:4(5Z,8Z,11Z,14Z)-OH(20)/14:1(9Z)); PC(20:4(5Z,8Z,11Z,14Z)-OH(20)/15:0); PC(20:4(5Z,8Z,11Z,14Z)-OH(20)/16:0); PC(20:4(5Z,8Z,11Z,14Z)-OH(20)/16:1(9Z)); PC(20:4(5Z,8Z,11Z,14Z)-OH(20)/17:0); PC(20:4(5Z,8Z,11Z,14Z)-OH(20)/18:0); PC(20:4(5Z,8Z,11Z,14Z)-OH(20)/18:1(11Z)); PC(20:4(5Z,8Z,11Z,14Z)-OH(20)/18:1(9Z)); PC(20:4(5Z,8Z,11Z,14Z)-OH(20)/18:2(9Z,12Z)); PC(20:4(5Z,8Z,11Z,14Z)-OH(20)/18:3(6Z,9Z,12Z)); PC(20:4(5Z,8Z,11Z,14Z)-OH(20)/18:3(9Z,12Z,15Z)); PC(20:4(5Z,8Z,11Z,14Z)-OH(20)/18:4(6Z,9Z,12Z,15Z)); PC(20:4(5Z,8Z,11Z,14Z)-OH(20)/20:0); PC(20:4(5Z,8Z,11Z,14Z)-OH(20)/20:1(11Z)); PC(20:4(5Z,8Z,11Z,14Z)-OH(20)/20:2(11Z,14Z)); PC(20:4(5Z,8Z,11Z,14Z)-OH(20)/20:3(5Z,8Z,11Z)); PC(20:4(5Z,8Z,11Z,14Z)-OH(20)/20:3(8Z,11Z,14Z)); PC(20:4(5Z,8Z,11Z,14Z)-OH(20)/20:4(5Z,8Z,11Z,14Z)); PC(20:4(5Z,8Z,11Z,14Z)-OH(20)/20:4(8Z,11Z,14Z,17Z)); PC(20:4(5Z,8Z,11Z,14Z)-OH(20)/20:5(5Z,8Z,11Z,14Z,17Z)); PC(20:4(5Z,8Z,11Z,14Z)-OH(20)/22:0); PC(20:4(5Z,8Z,11Z,14Z)-OH(20)/22:1(13Z)); PC(20:4(5Z,8Z,11Z,14Z)-OH(20)/22:2(13Z,16Z)); PC(20:4(5Z,8Z,11Z,14Z)-OH(20)/22:3(10Z,13Z,16Z)); PC(20:4(5Z,8Z,11Z,14Z)-OH(20)/22:4(7Z,10Z,13Z,16Z)); PC(20:4(5Z,8Z,11Z,14Z)-OH(20)/22:5(4Z,7Z,10Z,13Z,16Z)); PC(20:4(5Z,8Z,11Z,14Z)-OH(20)/22:5(7Z,10Z,13Z,16Z,19Z)); PC(20:4(5Z,8Z,11Z,14Z)-OH(20)/22:6(4Z,7Z,10Z,13Z,16Z,19Z)); PC(20:4(5Z,8Z,11Z,14Z)-OH(20)/24:0); PC(20:4(5Z,8Z,11Z,14Z)-OH(20)/24:1(15Z)); PC(20:4(5Z,8Z,11Z,14Z)-OH(20)/2:0); PC(20:4(5Z,8Z,11Z,14Z)-OH(20)/DiMe(11,3)); PC(20:4(5Z,8Z,11Z,14Z)-OH(20)/DiMe(11,5)); PC(20:4(5Z,8Z,11Z,14Z)-OH(20)/DiMe(13,5)); PC(20:4(5Z,8Z,11Z,14Z)-OH(20)/DiMe(9,3)); PC(20:4(5Z,8Z,11Z,14Z)-OH(20)/DiMe(9,5)); PC(20:4(5Z,8Z,11Z,14Z)-OH(20)/P-16:0); PC(20:4(5Z,8Z,11Z,14Z)-OH(20)/P-18:0); PC(20:4(5Z,8Z,11Z,14Z)-OH(20)/P-18:1(11Z)); PC(20:4(5Z,8Z,11Z,14Z)-OH(20)/P-18:1(9Z)); PC(20:4(5Z,8Z,11Z,14Z)/18:1(12Z)-2OH(9,10)); PC(20:4(5Z,8Z,11Z,14Z)/18:1(12Z)-O(9S,10R)); PC(20:4(5Z,8Z,11Z,14Z)/18:1(9Z)-O(12,13)); PC(20:4(5Z,8Z,11Z,14Z)/18:2(10E,12Z)+=O(9)); PC(20:4(5Z,8Z,11Z,14Z)/18:2(9Z,11E)+=O(13)); PC(20:4(5Z,8Z,11Z,14Z)/18:3(10,12,15)-OH(9)); PC(20:4(5Z,8Z,11Z,14Z)/18:3(9,11,15)-OH(13)); PC(20:4(5Z,8Z,11Z,14Z)/20:3(5Z,11Z,14Z)-O(8,9)); PC(20:4(5Z,8Z,11Z,14Z)/20:3(5Z,8Z,11Z)-O(14R,15S)); PC(20:4(5Z,8Z,11Z,14Z)/20:3(5Z,8Z,14Z)-O(11S,12R)); PC(20:4(5Z,8Z,11Z,14Z)/20:3(6,8,11)-OH(5)); PC(20:4(5Z,8Z,11Z,14Z)/20:3(8Z,11Z,14Z)-2OH(5,6)); PC(20:4(5Z,8Z,11Z,14Z)/20:3(8Z,11Z,14Z)-O(5,6)); PC(20:4(5Z,8Z,11Z,14Z)/20:4(5E,8Z,12Z,14Z)-OH(11R)); PC(20:4(5Z,8Z,11Z,14Z)/20:4(5Z,7E,11Z,14Z)-OH(9)); PC(20:4(5Z,8Z,11Z,14Z)/20:4(5Z,8Z,10E,14Z)-OH(12S)); PC(20:4(5Z,8Z,11Z,14Z)/20:4(5Z,8Z,11Z,13E)+=O(15)); PC(20:4(5Z,8Z,11Z,14Z)/20:4(5Z,8Z,11Z,13E)-OH(15S)); PC(20:4(5Z,8Z,11Z,14Z)/20:4(5Z,8Z,11Z,14Z)-OH(16R)); PC(20:4(5Z,8Z,11Z,14Z)/20:4(5Z,8Z,11Z,14Z)-OH(17)); PC(20:4(5Z,8Z,11Z,14Z)/20:4(5Z,8Z,11Z,14Z)-OH(18R)); PC(20:4(5Z,8Z,11Z,14Z)/20:4(5Z,8Z,11Z,14Z)-OH(19S)); PC(20:4(5Z,8Z,11Z,14Z)/20:4(5Z,8Z,11Z,14Z)-OH(20)); PC(20:4(5Z,8Z,11Z,14Z)/20:4(6E,8Z,11Z,13E)-2OH(5S,15S)); PC(20:4(5Z,8Z,11Z,14Z)/20:4(6E,8Z,11Z,14Z)+=O(5)); PC(20:4(5Z,8Z,11Z,14Z)/20:4(6E,8Z,11Z,14Z)-OH(5S)); PC(20:4(5Z,8Z,11Z,14Z)/20:4(6Z,8E,10E,14Z)-2OH(5S,12R)); PC(20:4(5Z,8Z,11Z,14Z)/20:4(7E,9E,11Z,13E)-3OH(5S,6R,15S)); PC(20:4(5Z,8Z,11Z,14Z)/20:4(8Z,11Z,14Z,17Z)-2OH(5S,6R)); PC(20:4(5Z,8Z,11Z,14Z)/20:5(5Z,8Z,10E,14Z,17Z)-OH(12)); PC(20:4(5Z,8Z,11Z,14Z)/20:5(5Z,8Z,11Z,14Z,16E)-OH(18)); PC(20:4(5Z,8Z,11Z,14Z)/20:5(5Z,8Z,11Z,14Z,16E)-OH(18R)); PC(20:4(5Z,8Z,11Z,14Z)/20:5(6E,8Z,11Z,14Z,17Z)-OH(5)); PC(20:4(5Z,8Z,11Z,14Z)/20:5(7Z,9Z,11E,13E,17Z)-3OH(5,6,15)); PC(20:4(5Z,8Z,11Z,14Z)/22:5(4Z,7Z,10Z,13Z,19Z)-O(16,17)); PC(20:4(5Z,8Z,11Z,14Z)/22:6(4Z,7Z,10Z,12E,16Z,19Z)-OH(14)); PC(20:4(5Z,8Z,11Z,14Z)/22:6(4Z,7Z,10Z,13E,15E,19Z)-OH(17)); PC(20:4(5Z,8Z,11Z,14Z)/22:6(4Z,7Z,11E,13Z,15E,19Z)-2OH(10S,17)); PC(20:4(5Z,8Z,11Z,14Z)/22:6(4Z,8Z,10Z,13Z,16Z,19Z)-OH(7)); PC(20:4(5Z,8Z,11Z,14Z)/22:6(5Z,7Z,10Z,13Z,16Z,19Z)-OH(4)); PC(20:4(5Z,8Z,11Z,14Z)/22:6(5Z,8E,10Z,13Z,15E,19Z)-2OH(7S, 17S)); PC(20:4(5Z,8Z,11Z,14Z)/5-iso PGF2VI); PC(20:4(5Z,8Z,11Z,14Z)/6 keto-PGF1alpha); PC(20:4(5Z,8Z,11Z,14Z)/LTE4); PC(20:4(5Z,8Z,11Z,14Z)/PGD1); PC(20:4(5Z,8Z,11Z,14Z)/PGD2); PC(20:4(5Z,8Z,11Z,14Z)/PGE1); PC(20:4(5Z,8Z,11Z,14Z)/PGE2); PC(20:4(5Z,8Z,11Z,14Z)/PGF1alpha); PC(20:4(5Z,8Z,11Z,14Z)/PGF2alpha); PC(20:4(5Z,8Z,11Z,14Z)/PGJ2); PC(20:4(5Z,8Z,11Z,14Z)/TXB2); PC(20:4(6E,8Z,11Z,13E)-2OH(5S,15S)/14:0); PC(20:4(6E,8Z,11Z,13E)-2OH(5S,15S)/14:1(9Z)); PC(20:4(6E,8Z,11Z,13E)-2OH(5S,15S)/15:0); PC(20:4(6E,8Z,11Z,13E)-2OH(5S,15S)/16:0); PC(20:4(6E,8Z,11Z,13E)-2OH(5S,15S)/16:1(9Z)); PC(20:4(6E,8Z,11Z,13E)-2OH(5S,15S)/17:0); PC(20:4(6E,8Z,11Z,13E)-2OH(5S,15S)/18:0); PC(20:4(6E,8Z,11Z,13E)-2OH(5S,15S)/18:1(11Z)); PC(20:4(6E,8Z,11Z,13E)-2OH(5S,15S)/18:1(9Z)); PC(20:4(6E,8Z,11Z,13E)-2OH(5S,15S)/18:2(9Z,12Z)); PC(20:4(6E,8Z,11Z,13E)-2OH(5S,15S)/18:3(6Z,9Z,12Z)); PC(20:4(6E,8Z,11Z,13E)-2OH(5S,15S)/18:3(9Z,12Z,15Z)); PC(20:4(6E,8Z,11Z,13E)-2OH(5S,15S)/18:4(6Z,9Z,12Z,15Z)); PC(20:4(6E,8Z,11Z,13E)-2OH(5S,15S)/20:0); PC(20:4(6E,8Z,11Z,13E)-2OH(5S,15S)/20:1(11Z)); PC(20:4(6E,8Z,11Z,13E)-2OH(5S,15S)/20:2(11Z,14Z)); PC(20:4(6E,8Z,11Z,13E)-2OH(5S,15S)/20:3(5Z,8Z,11Z)); PC(20:4(6E,8Z,11Z,13E)-2OH(5S,15S)/20:3(8Z,11Z,14Z)); PC(20:4(6E,8Z,11Z,13E)-2OH(5S,15S)/20:4(5Z,8Z,11Z,14Z)); PC(20:4(6E,8Z,11Z,13E)-2OH(5S,15S)/20:4(8Z,11Z,14Z,17Z)); PC(20:4(6E,8Z,11Z,13E)-2OH(5S,15S)/20:5(5Z,8Z,11Z,14Z,17Z)); PC(20:4(6E,8Z,11Z,13E)-2OH(5S,15S)/22:0); PC(20:4(6E,8Z,11Z,13E)-2OH(5S,15S)/22:1(13Z)); PC(20:4(6E,8Z,11Z,13E)-2OH(5S,15S)/22:2(13Z,16Z)); PC(20:4(6E,8Z,11Z,13E)-2OH(5S,15S)/22:3(10Z,13Z,16Z)); PC(20:4(6E,8Z,11Z,13E)-2OH(5S,15S)/22:4(7Z,10Z,13Z,16Z)); PC(20:4(6E,8Z,11Z,13E)-2OH(5S,15S)/22:5(4Z,7Z,10Z,13Z,16Z)); PC(20:4(6E,8Z,11Z,13E)-2OH(5S,15S)/22:5(7Z,10Z,13Z,16Z,19Z)); PC(20:4(6E,8Z,11Z,13E)-2OH(5S,15S)/22:6(4Z,7Z,10Z,13Z,16Z,19Z)); PC(20:4(6E,8Z,11Z,13E)-2OH(5S,15S)/24:0); PC(20:4(6E,8Z,11Z,13E)-2OH(5S,15S)/24:1(15Z)); PC(20:4(6E,8Z,11Z,13E)-2OH(5S,15S)/2:0); PC(20:4(6E,8Z,11Z,13E)-2OH(5S,15S)/DiMe(11,3)); PC(20:4(6E,8Z,11Z,13E)-2OH(5S,15S)/DiMe(11,5)); PC(20:4(6E,8Z,11Z,13E)-2OH(5S,15S)/DiMe(13,5)); PC(20:4(6E,8Z,11Z,13E)-2OH(5S,15S)/DiMe(9,3)); PC(20:4(6E,8Z,11Z,13E)-2OH(5S,15S)/DiMe(9,5)); PC(20:4(6E,8Z,11Z,13E)-2OH(5S,15S)/P-16:0); PC(20:4(6E,8Z,11Z,13E)-2OH(5S,15S)/P-18:0); PC(20:4(6E,8Z,11Z,13E)-2OH(5S,15S)/P-18:1(11Z)); PC(20:4(6E,8Z,11Z,13E)-2OH(5S,15S)/P-18:1(9Z)); PC(20:4(6E,8Z,11Z,14Z)+=O(5)/14:0); PC(20:4(6E,8Z,11Z,14Z)+=O(5)/14:1(9Z)); PC(20:4(6E,8Z,11Z,14Z)+=O(5)/15:0); PC(20:4(6E,8Z,11Z,14Z)+=O(5)/16:0); PC(20:4(6E,8Z,11Z,14Z)+=O(5)/16:1(9Z)); PC(20:4(6E,8Z,11Z,14Z)+=O(5)/17:0); PC(20:4(6E,8Z,11Z,14Z)+=O(5)/18:0); PC(20:4(6E,8Z,11Z,14Z)+=O(5)/18:1(11Z)); PC(20:4(6E,8Z,11Z,14Z)+=O(5)/18:1(9Z)); PC(20:4(6E,8Z,11Z,14Z)+=O(5)/18:2(9Z,12Z)); PC(20:4(6E,8Z,11Z,14Z)+=O(5)/18:3(6Z,9Z,12Z)); PC(20:4(6E,8Z,11Z,14Z)+=O(5)/18:3(9Z,12Z,15Z)); PC(20:4(6E,8Z,11Z,14Z)+=O(5)/18:4(6Z,9Z,12Z,15Z)); PC(20:4(6E,8Z,11Z,14Z)+=O(5)/20:0); PC(20:4(6E,8Z,11Z,14Z)+=O(5)/20:1(11Z)); PC(20:4(6E,8Z,11Z,14Z)+=O(5)/20:2(11Z,14Z)); PC(20:4(6E,8Z,11Z,14Z)+=O(5)/20:3(5Z,8Z,11Z)); PC(20:4(6E,8Z,11Z,14Z)+=O(5)/20:3(8Z,11Z,14Z)); PC(20:4(6E,8Z,11Z,14Z)+=O(5)/20:4(5Z,8Z,11Z,14Z)); PC(20:4(6E,8Z,11Z,14Z)+=O(5)/20:4(8Z,11Z,14Z,17Z)); PC(20:4(6E,8Z,11Z,14Z)+=O(5)/20:5(5Z,8Z,11Z,14Z,17Z)); PC(20:4(6E,8Z,11Z,14Z)+=O(5)/22:0); PC(20:4(6E,8Z,11Z,14Z)+=O(5)/22:1(13Z)); PC(20:4(6E,8Z,11Z,14Z)+=O(5)/22:2(13Z,16Z)); PC(20:4(6E,8Z,11Z,14Z)+=O(5)/22:3(10Z,13Z,16Z)); PC(20:4(6E,8Z,11Z,14Z)+=O(5)/22:4(7Z,10Z,13Z,16Z)); PC(20:4(6E,8Z,11Z,14Z)+=O(5)/22:5(4Z,7Z,10Z,13Z,16Z)); PC(20:4(6E,8Z,11Z,14Z)+=O(5)/22:5(7Z,10Z,13Z,16Z,19Z)); PC(20:4(6E,8Z,11Z,14Z)+=O(5)/22:6(4Z,7Z,10Z,13Z,16Z,19Z)); PC(20:4(6E,8Z,11Z,14Z)+=O(5)/24:0); PC(20:4(6E,8Z,11Z,14Z)+=O(5)/24:1(15Z)); PC(20:4(6E,8Z,11Z,14Z)+=O(5)/2:0); PC(20:4(6E,8Z,11Z,14Z)+=O(5)/DiMe(11,3)); PC(20:4(6E,8Z,11Z,14Z)+=O(5)/DiMe(11,5)); PC(20:4(6E,8Z,11Z,14Z)+=O(5)/DiMe(13,5)); PC(20:4(6E,8Z,11Z,14Z)+=O(5)/DiMe(9,3)); PC(20:4(6E,8Z,11Z,14Z)+=O(5)/DiMe(9,5)); PC(20:4(6E,8Z,11Z,14Z)+=O(5)/P-16:0); PC(20:4(6E,8Z,11Z,14Z)+=O(5)/P-18:0); PC(20:4(6E,8Z,11Z,14Z)+=O(5)/P-18:1(11Z)); PC(20:4(6E,8Z,11Z,14Z)+=O(5)/P-18:1(9Z)); PC(20:4(6E,8Z,11Z,14Z)-OH(5S)/14:0); PC(20:4(6E,8Z,11Z,14Z)-OH(5S)/14:1(9Z)); PC(20:4(6E,8Z,11Z,14Z)-OH(5S)/15:0); PC(20:4(6E,8Z,11Z,14Z)-OH(5S)/16:0); PC(20:4(6E,8Z,11Z,14Z)-OH(5S)/16:1(9Z)); PC(20:4(6E,8Z,11Z,14Z)-OH(5S)/17:0); PC(20:4(6E,8Z,11Z,14Z)-OH(5S)/18:0); PC(20:4(6E,8Z,11Z,14Z)-OH(5S)/18:1(11Z)); PC(20:4(6E,8Z,11Z,14Z)-OH(5S)/18:1(9Z)); PC(20:4(6E,8Z,11Z,14Z)-OH(5S)/18:2(9Z,12Z)); PC(20:4(6E,8Z,11Z,14Z)-OH(5S)/18:3(6Z,9Z,12Z)); PC(20:4(6E,8Z,11Z,14Z)-OH(5S)/18:3(9Z,12Z,15Z)); PC(20:4(6E,8Z,11Z,14Z)-OH(5S)/18:4(6Z,9Z,12Z,15Z)); PC(20:4(6E,8Z,11Z,14Z)-OH(5S)/20:0); PC(20:4(6E,8Z,11Z,14Z)-OH(5S)/20:1(11Z)); PC(20:4(6E,8Z,11Z,14Z)-OH(5S)/20:2(11Z,14Z)); PC(20:4(6E,8Z,11Z,14Z)-OH(5S)/20:3(5Z,8Z,11Z)); PC(20:4(6E,8Z,11Z,14Z)-OH(5S)/20:3(8Z,11Z,14Z)); PC(20:4(6E,8Z,11Z,14Z)-OH(5S)/20:4(5Z,8Z,11Z,14Z)); PC(20:4(6E,8Z,11Z,14Z)-OH(5S)/20:4(8Z,11Z,14Z,17Z)); PC(20:4(6E,8Z,11Z,14Z)-OH(5S)/20:5(5Z,8Z,11Z,14Z,17Z)); PC(20:4(6E,8Z,11Z,14Z)-OH(5S)/22:0); PC(20:4(6E,8Z,11Z,14Z)-OH(5S)/22:1(13Z)); PC(20:4(6E,8Z,11Z,14Z)-OH(5S)/22:2(13Z,16Z)); PC(20:4(6E,8Z,11Z,14Z)-OH(5S)/22:3(10Z,13Z,16Z)); PC(20:4(6E,8Z,11Z,14Z)-OH(5S)/22:4(7Z,10Z,13Z,16Z)); PC(20:4(6E,8Z,11Z,14Z)-OH(5S)/22:5(4Z,7Z,10Z,13Z,16Z)); PC(20:4(6E,8Z,11Z,14Z)-OH(5S)/22:5(7Z,10Z,13Z,16Z,19Z)); PC(20:4(6E,8Z,11Z,14Z)-OH(5S)/22:6(4Z,7Z,10Z,13Z,16Z,19Z)); PC(20:4(6E,8Z,11Z,14Z)-OH(5S)/24:0); PC(20:4(6E,8Z,11Z,14Z)-OH(5S)/24:1(15Z)); PC(20:4(6E,8Z,11Z,14Z)-OH(5S)/2:0); PC(20:4(6E,8Z,11Z,14Z)-OH(5S)/DiMe(11,3)); PC(20:4(6E,8Z,11Z,14Z)-OH(5S)/DiMe(11,5)); PC(20:4(6E,8Z,11Z,14Z)-OH(5S)/DiMe(13,5)); PC(20:4(6E,8Z,11Z,14Z)-OH(5S)/DiMe(9,3)); PC(20:4(6E,8Z,11Z,14Z)-OH(5S)/DiMe(9,5)); PC(20:4(6E,8Z,11Z,14Z)-OH(5S)/P-16:0); PC(20:4(6E,8Z,11Z,14Z)-OH(5S)/P-18:0); PC(20:4(6E,8Z,11Z,14Z)-OH(5S)/P-18:1(11Z)); PC(20:4(6E,8Z,11Z,14Z)-OH(5S)/P-18:1(9Z)); PC(20:4(6Z,8E,10E,14Z)-2OH(5S,12R)/14:0); PC(20:4(6Z,8E,10E,14Z)-2OH(5S,12R)/14:1(9Z)); PC(20:4(6Z,8E,10E,14Z)-2OH(5S,12R)/15:0); PC(20:4(6Z,8E,10E,14Z)-2OH(5S,12R)/16:0); PC(20:4(6Z,8E,10E,14Z)-2OH(5S,12R)/16:1(9Z)); PC(20:4(6Z,8E,10E,14Z)-2OH(5S,12R)/17:0); PC(20:4(6Z,8E,10E,14Z)-2OH(5S,12R)/18:0); PC(20:4(6Z,8E,10E,14Z)-2OH(5S,12R)/18:1(11Z)); PC(20:4(6Z,8E,10E,14Z)-2OH(5S,12R)/18:1(9Z)); PC(20:4(6Z,8E,10E,14Z)-2OH(5S,12R)/18:2(9Z,12Z)); PC(20:4(6Z,8E,10E,14Z)-2OH(5S,12R)/18:3(6Z,9Z,12Z)); PC(20:4(6Z,8E,10E,14Z)-2OH(5S,12R)/18:3(9Z,12Z,15Z)); PC(20:4(6Z,8E,10E,14Z)-2OH(5S,12R)/18:4(6Z,9Z,12Z,15Z)); PC(20:4(6Z,8E,10E,14Z)-2OH(5S,12R)/20:0); PC(20:4(6Z,8E,10E,14Z)-2OH(5S,12R)/20:1(11Z)); PC(20:4(6Z,8E,10E,14Z)-2OH(5S,12R)/20:2(11Z,14Z)); PC(20:4(6Z,8E,10E,14Z)-2OH(5S,12R)/20:3(5Z,8Z,11Z)); PC(20:4(6Z,8E,10E,14Z)-2OH(5S,12R)/20:3(8Z,11Z,14Z)); PC(20:4(6Z,8E,10E,14Z)-2OH(5S,12R)/20:4(5Z,8Z,11Z,14Z)); PC(20:4(6Z,8E,10E,14Z)-2OH(5S,12R)/20:4(8Z,11Z,14Z,17Z)); PC(20:4(6Z,8E,10E,14Z)-2OH(5S,12R)/20:5(5Z,8Z,11Z,14Z,17Z)); PC(20:4(6Z,8E,10E,14Z)-2OH(5S,12R)/22:0); PC(20:4(6Z,8E,10E,14Z)-2OH(5S,12R)/22:1(13Z)); PC(20:4(6Z,8E,10E,14Z)-2OH(5S,12R)/22:2(13Z,16Z)); PC(20:4(6Z,8E,10E,14Z)-2OH(5S,12R)/22:3(10Z,13Z,16Z)); PC(20:4(6Z,8E,10E,14Z)-2OH(5S,12R)/22:4(7Z,10Z,13Z,16Z)); PC(20:4(6Z,8E,10E,14Z)-2OH(5S,12R)/22:5(4Z,7Z,10Z,13Z,16Z)); PC(20:4(6Z,8E,10E,14Z)-2OH(5S,12R)/22:5(7Z,10Z,13Z,16Z,19Z)); PC(20:4(6Z,8E,10E,14Z)-2OH(5S,12R)/22:6(4Z,7Z,10Z,13Z,16Z,19Z)); PC(20:4(6Z,8E,10E,14Z)-2OH(5S,12R)/24:0); PC(20:4(6Z,8E,10E,14Z)-2OH(5S,12R)/24:1(15Z)); PC(20:4(6Z,8E,10E,14Z)-2OH(5S,12R)/2:0); PC(20:4(6Z,8E,10E,14Z)-2OH(5S,12R)/DiMe(11,3)); PC(20:4(6Z,8E,10E,14Z)-2OH(5S,12R)/DiMe(11,5)); PC(20:4(6Z,8E,10E,14Z)-2OH(5S,12R)/DiMe(13,5)); PC(20:4(6Z,8E,10E,14Z)-2OH(5S,12R)/DiMe(9,3)); PC(20:4(6Z,8E,10E,14Z)-2OH(5S,12R)/DiMe(9,5)); PC(20:4(6Z,8E,10E,14Z)-2OH(5S,12R)/P-16:0); PC(20:4(6Z,8E,10E,14Z)-2OH(5S,12R)/P-18:0); PC(20:4(6Z,8E,10E,14Z)-2OH(5S,12R)/P-18:1(11Z)); PC(20:4(6Z,8E,10E,14Z)-2OH(5S,12R)/P-18:1(9Z)); PC(20:4(7E,9E,11Z,13E)-3OH(5S,6R,15S)/14:0); PC(20:4(7E,9E,11Z,13E)-3OH(5S,6R,15S)/14:1(9Z)); PC(20:4(7E,9E,11Z,13E)-3OH(5S,6R,15S)/15:0); PC(20:4(7E,9E,11Z,13E)-3OH(5S,6R,15S)/16:0); PC(20:4(7E,9E,11Z,13E)-3OH(5S,6R,15S)/16:1(9Z)); PC(20:4(7E,9E,11Z,13E)-3OH(5S,6R,15S)/17:0); PC(20:4(7E,9E,11Z,13E)-3OH(5S,6R,15S)/18:0); PC(20:4(7E,9E,11Z,13E)-3OH(5S,6R,15S)/18:1(11Z)); PC(20:4(7E,9E,11Z,13E)-3OH(5S,6R,15S)/18:1(9Z)); PC(20:4(7E,9E,11Z,13E)-3OH(5S,6R,15S)/18:2(9Z,12Z)); PC(20:4(7E,9E,11Z,13E)-3OH(5S,6R,15S)/18:3(6Z,9Z,12Z)); PC(20:4(7E,9E,11Z,13E)-3OH(5S,6R,15S)/18:3(9Z,12Z,15Z)); PC(20:4(7E,9E,11Z,13E)-3OH(5S,6R,15S)/18:4(6Z,9Z,12Z,15Z)); PC(20:4(7E,9E,11Z,13E)-3OH(5S,6R,15S)/20:0); PC(20:4(7E,9E,11Z,13E)-3OH(5S,6R,15S)/20:1(11Z)); PC(20:4(7E,9E,11Z,13E)-3OH(5S,6R,15S)/20:2(11Z,14Z)); PC(20:4(7E,9E,11Z,13E)-3OH(5S,6R,15S)/20:3(5Z,8Z,11Z)); PC(20:4(7E,9E,11Z,13E)-3OH(5S,6R,15S)/20:3(8Z,11Z,14Z)); PC(20:4(7E,9E,11Z,13E)-3OH(5S,6R,15S)/20:4(5Z,8Z,11Z,14Z)); PC(20:4(7E,9E,11Z,13E)-3OH(5S,6R,15S)/20:4(8Z,11Z,14Z,17Z)); PC(20:4(7E,9E,11Z,13E)-3OH(5S,6R,15S)/20:5(5Z,8Z,11Z,14Z,17Z)); PC(20:4(7E,9E,11Z,13E)-3OH(5S,6R,15S)/22:0); PC(20:4(7E,9E,11Z,13E)-3OH(5S,6R,15S)/22:1(13Z)); PC(20:4(7E,9E,11Z,13E)-3OH(5S,6R,15S)/22:2(13Z,16Z)); PC(20:4(7E,9E,11Z,13E)-3OH(5S,6R,15S)/22:3(10Z,13Z,16Z)); PC(20:4(7E,9E,11Z,13E)-3OH(5S,6R,15S)/22:4(7Z,10Z,13Z,16Z)); PC(20:4(7E,9E,11Z,13E)-3OH(5S,6R,15S)/22:5(4Z,7Z,10Z,13Z,16Z)); PC(20:4(7E,9E,11Z,13E)-3OH(5S,6R,15S)/22:5(7Z,10Z,13Z,16Z,19Z)); PC(20:4(7E,9E,11Z,13E)-3OH(5S,6R,15S)/22:6(4Z,7Z,10Z,13Z,16Z,19Z)); PC(20:4(7E,9E,11Z,13E)-3OH(5S,6R,15S)/24:0); PC(20:4(7E,9E,11Z,13E)-3OH(5S,6R,15S)/24:1(15Z)); PC(20:4(7E,9E,11Z,13E)-3OH(5S,6R,15S)/2:0); PC(20:4(7E,9E,11Z,13E)-3OH(5S,6R,15S)/DiMe(11,3)); PC(20:4(7E,9E,11Z,13E)-3OH(5S,6R,15S)/DiMe(11,5)); PC(20:4(7E,9E,11Z,13E)-3OH(5S,6R,15S)/DiMe(13,5)); PC(20:4(7E,9E,11Z,13E)-3OH(5S,6R,15S)/DiMe(9,3)); PC(20:4(7E,9E,11Z,13E)-3OH(5S,6R,15S)/DiMe(9,5)); PC(20:4(7E,9E,11Z,13E)-3OH(5S,6R,15S)/P-16:0); PC(20:4(7E,9E,11Z,13E)-3OH(5S,6R,15S)/P-18:0); PC(20:4(7E,9E,11Z,13E)-3OH(5S,6R,15S)/P-18:1(11Z)); PC(20:4(7E,9E,11Z,13E)-3OH(5S,6R,15S)/P-18:1(9Z)); PC(20:4(8Z,11Z,14Z,17Z)-2OH(5S,6R)/14:0); PC(20:4(8Z,11Z,14Z,17Z)-2OH(5S,6R)/14:1(9Z)); PC(20:4(8Z,11Z,14Z,17Z)-2OH(5S,6R)/15:0); PC(20:4(8Z,11Z,14Z,17Z)-2OH(5S,6R)/16:0); PC(20:4(8Z,11Z,14Z,17Z)-2OH(5S,6R)/16:1(9Z)); PC(20:4(8Z,11Z,14Z,17Z)-2OH(5S,6R)/17:0); PC(20:4(8Z,11Z,14Z,17Z)-2OH(5S,6R)/18:0); PC(20:4(8Z,11Z,14Z,17Z)-2OH(5S,6R)/18:1(11Z)); PC(20:4(8Z,11Z,14Z,17Z)-2OH(5S,6R)/18:1(9Z)); PC(20:4(8Z,11Z,14Z,17Z)-2OH(5S,6R)/18:2(9Z,12Z)); PC(20:4(8Z,11Z,14Z,17Z)-2OH(5S,6R)/18:3(6Z,9Z,12Z)); PC(20:4(8Z,11Z,14Z,17Z)-2OH(5S,6R)/18:3(9Z,12Z,15Z)); PC(20:4(8Z,11Z,14Z,17Z)-2OH(5S,6R)/18:4(6Z,9Z,12Z,15Z)); PC(20:4(8Z,11Z,14Z,17Z)-2OH(5S,6R)/20:0); PC(20:4(8Z,11Z,14Z,17Z)-2OH(5S,6R)/20:1(11Z)); PC(20:4(8Z,11Z,14Z,17Z)-2OH(5S,6R)/20:2(11Z,14Z)); PC(20:4(8Z,11Z,14Z,17Z)-2OH(5S,6R)/20:3(5Z,8Z,11Z)); PC(20:4(8Z,11Z,14Z,17Z)-2OH(5S,6R)/20:3(8Z,11Z,14Z)); PC(20:4(8Z,11Z,14Z,17Z)-2OH(5S,6R)/20:4(5Z,8Z,11Z,14Z)); PC(20:4(8Z,11Z,14Z,17Z)-2OH(5S,6R)/20:4(8Z,11Z,14Z,17Z)); PC(20:4(8Z,11Z,14Z,17Z)-2OH(5S,6R)/20:5(5Z,8Z,11Z,14Z,17Z)); PC(20:4(8Z,11Z,14Z,17Z)-2OH(5S,6R)/22:0); PC(20:4(8Z,11Z,14Z,17Z)-2OH(5S,6R)/22:1(13Z)); PC(20:4(8Z,11Z,14Z,17Z)-2OH(5S,6R)/22:2(13Z,16Z)); PC(20:4(8Z,11Z,14Z,17Z)-2OH(5S,6R)/22:3(10Z,13Z,16Z)); PC(20:4(8Z,11Z,14Z,17Z)-2OH(5S,6R)/22:4(7Z,10Z,13Z,16Z)); PC(20:4(8Z,11Z,14Z,17Z)-2OH(5S,6R)/22:5(4Z,7Z,10Z,13Z,16Z)); PC(20:4(8Z,11Z,14Z,17Z)-2OH(5S,6R)/22:5(7Z,10Z,13Z,16Z,19Z)); PC(20:4(8Z,11Z,14Z,17Z)-2OH(5S,6R)/22:6(4Z,7Z,10Z,13Z,16Z,19Z)); PC(20:4(8Z,11Z,14Z,17Z)-2OH(5S,6R)/24:0); PC(20:4(8Z,11Z,14Z,17Z)-2OH(5S,6R)/24:1(15Z)); PC(20:4(8Z,11Z,14Z,17Z)-2OH(5S,6R)/2:0); PC(20:4(8Z,11Z,14Z,17Z)-2OH(5S,6R)/DiMe(11,3)); PC(20:4(8Z,11Z,14Z,17Z)-2OH(5S,6R)/DiMe(11,5)); PC(20:4(8Z,11Z,14Z,17Z)-2OH(5S,6R)/DiMe(13,5)); PC(20:4(8Z,11Z,14Z,17Z)-2OH(5S,6R)/DiMe(9,3)); PC(20:4(8Z,11Z,14Z,17Z)-2OH(5S,6R)/DiMe(9,5)); PC(20:4(8Z,11Z,14Z,17Z)-2OH(5S,6R)/P-16:0); PC(20:4(8Z,11Z,14Z,17Z)-2OH(5S,6R)/P-18:0); PC(20:4(8Z,11Z,14Z,17Z)-2OH(5S,6R)/P-18:1(11Z)); PC(20:4(8Z,11Z,14Z,17Z)-2OH(5S,6R)/P-18:1(9Z)); PC(20:4(8Z,11Z,14Z,17Z)/18:1(12Z)-2OH(9,10)); PC(20:4(8Z,11Z,14Z,17Z)/18:1(12Z)-O(9S,10R)); PC(20:4(8Z,11Z,14Z,17Z)/18:1(9Z)-O(12,13)); PC(20:4(8Z,11Z,14Z,17Z)/18:2(10E,12Z)+=O(9)); PC(20:4(8Z,11Z,14Z,17Z)/18:2(9Z,11E)+=O(13)); PC(20:4(8Z,11Z,14Z,17Z)/18:3(10,12,15)-OH(9)); PC(20:4(8Z,11Z,14Z,17Z)/18:3(9,11,15)-OH(13)); PC(20:4(8Z,11Z,14Z,17Z)/20:3(5Z,11Z,14Z)-O(8,9)); PC(20:4(8Z,11Z,14Z,17Z)/20:3(5Z,8Z,11Z)-O(14R,15S)); PC(20:4(8Z,11Z,14Z,17Z)/20:3(5Z,8Z,14Z)-O(11S,12R)); PC(20:4(8Z,11Z,14Z,17Z)/20:3(6,8,11)-OH(5)); PC(20:4(8Z,11Z,14Z,17Z)/20:3(8Z,11Z,14Z)-2OH(5,6)); PC(20:4(8Z,11Z,14Z,17Z)/20:3(8Z,11Z,14Z)-O(5,6)); PC(20:4(8Z,11Z,14Z,17Z)/20:4(5E,8Z,12Z,14Z)-OH(11R)); PC(20:4(8Z,11Z,14Z,17Z)/20:4(5Z,7E,11Z,14Z)-OH(9)); PC(20:4(8Z,11Z,14Z,17Z)/20:4(5Z,8Z,10E,14Z)-OH(12S)); PC(20:4(8Z,11Z,14Z,17Z)/20:4(5Z,8Z,11Z,13E)+=O(15)); PC(20:4(8Z,11Z,14Z,17Z)/20:4(5Z,8Z,11Z,13E)-OH(15S)); PC(20:4(8Z,11Z,14Z,17Z)/20:4(5Z,8Z,11Z,14Z)-OH(16R)); PC(20:4(8Z,11Z,14Z,17Z)/20:4(5Z,8Z,11Z,14Z)-OH(17)); PC(20:4(8Z,11Z,14Z,17Z)/20:4(5Z,8Z,11Z,14Z)-OH(18R)); PC(20:4(8Z,11Z,14Z,17Z)/20:4(5Z,8Z,11Z,14Z)-OH(19S)); PC(20:4(8Z,11Z,14Z,17Z)/20:4(5Z,8Z,11Z,14Z)-OH(20)); PC(20:4(8Z,11Z,14Z,17Z)/20:4(6E,8Z,11Z,13E)-2OH(5S,15S)); PC(20:4(8Z,11Z,14Z,17Z)/20:4(6E,8Z,11Z,14Z)+=O(5)); PC(20:4(8Z,11Z,14Z,17Z)/20:4(6E,8Z,11Z,14Z)-OH(5S)); PC(20:4(8Z,11Z,14Z,17Z)/20:4(6Z,8E,10E,14Z)-2OH(5S,12R)); PC(20:4(8Z,11Z,14Z,17Z)/20:4(7E,9E,11Z,13E)-3OH(5S,6R,15S)); PC(20:4(8Z,11Z,14Z,17Z)/20:4(8Z,11Z,14Z,17Z)-2OH(5S,6R)); PC(20:4(8Z,11Z,14Z,17Z)/20:5(5Z,8Z,10E,14Z,17Z)-OH(12)); PC(20:4(8Z,11Z,14Z,17Z)/20:5(5Z,8Z,11Z,14Z,16E)-OH(18)); PC(20:4(8Z,11Z,14Z,17Z)/20:5(5Z,8Z,11Z,14Z,16E)-OH(18R)); PC(20:4(8Z,11Z,14Z,17Z)/20:5(6E,8Z,11Z,14Z,17Z)-OH(5)); PC(20:4(8Z,11Z,14Z,17Z)/20:5(7Z,9Z,11E,13E,17Z)-3OH(5,6,15)); PC(20:4(8Z,11Z,14Z,17Z)/22:5(4Z,7Z,10Z,13Z,19Z)-O(16,17)); PC(20:4(8Z,11Z,14Z,17Z)/22:6(4Z,7Z,10Z,12E,16Z,19Z)-OH(14)); PC(20:4(8Z,11Z,14Z,17Z)/22:6(4Z,7Z,10Z,13E,15E,19Z)-OH(17)); PC(20:4(8Z,11Z,14Z,17Z)/22:6(4Z,7Z,11E,13Z,15E,19Z)-2OH(10S,17)); PC(20:4(8Z,11Z,14Z,17Z)/22:6(4Z,8Z,10Z,13Z,16Z,19Z)-OH(7)); PC(20:4(8Z,11Z,14Z,17Z)/22:6(5Z,7Z,10Z,13Z,16Z,19Z)-OH(4)); PC(20:4(8Z,11Z,14Z,17Z)/22:6(5Z,8E,10Z,13Z,15E,19Z)-2OH(7S, 17S)); PC(20:4(8Z,11Z,14Z,17Z)/5-iso PGF2VI); PC(20:4(8Z,11Z,14Z,17Z)/6 keto-PGF1alpha); PC(20:4(8Z,11Z,14Z,17Z)/LTE4); PC(20:4(8Z,11Z,14Z,17Z)/PGD1); PC(20:4(8Z,11Z,14Z,17Z)/PGD2); PC(20:4(8Z,11Z,14Z,17Z)/PGE1); PC(20:4(8Z,11Z,14Z,17Z)/PGE2); PC(20:4(8Z,11Z,14Z,17Z)/PGF1alpha); PC(20:4(8Z,11Z,14Z,17Z)/PGF2alpha); PC(20:4(8Z,11Z,14Z,17Z)/PGJ2); PC(20:4(8Z,11Z,14Z,17Z)/TXB2); PC(20:5(5Z,8Z,10E,14Z,17Z)-OH(12)/14:0); PC(20:5(5Z,8Z,10E,14Z,17Z)-OH(12)/14:1(9Z)); PC(20:5(5Z,8Z,10E,14Z,17Z)-OH(12)/15:0); PC(20:5(5Z,8Z,10E,14Z,17Z)-OH(12)/16:0); PC(20:5(5Z,8Z,10E,14Z,17Z)-OH(12)/16:1(9Z)); PC(20:5(5Z,8Z,10E,14Z,17Z)-OH(12)/17:0); PC(20:5(5Z,8Z,10E,14Z,17Z)-OH(12)/18:0); PC(20:5(5Z,8Z,10E,14Z,17Z)-OH(12)/18:1(11Z)); PC(20:5(5Z,8Z,10E,14Z,17Z)-OH(12)/18:1(9Z)); PC(20:5(5Z,8Z,10E,14Z,17Z)-OH(12)/18:2(9Z,12Z))

Protein: Phosphatidylethanolamine-binding protein 1 (gene PEBP1, UniProt P30086, HMDBP07304, locus 12q24.23); also called HCNP, HCNPpp, Hippocampal cholinergic neurostimulating peptide, Neuropolypeptide h3, PEBP-1, Prostatic-binding protein, RKIP, Raf kinase inhibitor protein (part 7 of 11)